One subsystem of bxh1_transposed_filled_constrained (YahyaFarooqi/AntiGEM), a genome-scale metabolic model of Bacillus subtilis subsp. subtilis str. 168: 15 reactions and 14 genes.
The model file names no subsystems; reactions are grouped by the subsystem or pathway that their identifiers have in BiGG, VMH, KEGG or MetaCyc, so a group may be only a fragment of its pathway.

1. Acyl CoA dehydrogenase  isobutyryl CoA, EC 1.3.99.2
   2 Isobutyryl-CoA + O2 => 2 2-Methylprop-2-enoyl-CoA + 2 H2O  (cytosol)
   Genes: ydbM or ldeJ or fadE
   MetaNetX MNXR95362

2. Dihydroxy-acid dehydratase (2,3-dihydroxy-3-methylbutanoate), EC 4.2.1.9
   (R)-2,3-Dihydroxy-3-methylbutanoate => 3-Methyl-2-oxobutanoate + H2O  (cytosol)
   Genes: ilvD
   Rhea 24810, 24811; KEGG R04441; MetaNetX MNXR97358

3. 2-isopropylmalate synthase, EC 2.3.3.13
   3-Methyl-2-oxobutanoate + Acetyl-CoA + H2O => 3-Carboxy-3-hydroxy-4-methylpentanoate + CoA + H+  (cytosol)
   Genes: leuA
   Rhea 21527, 21525; KEGG R01213; MetaNetX MNXR100879

4. 2-isopropylmalate hydratase, EC 4.2.1.33
   2-Isopropylmaleate + H2O <=> 3-Carboxy-3-hydroxy-4-methylpentanoate  (cytosol)
   Genes: leuC and leuD
   Rhea 16293, 16295; KEGG R03968; MetaNetX MNXR100826

5. Valine transaminase, EC 2.6.1.42, 2.6.1.6
   2-Oxoglutarate + L-Valine <=> 3-Methyl-2-oxobutanoate + L-Glutamate  (cytosol)
   Genes: ilvK or ilvE
   Rhea 24813, 24816; KEGG R01214; MetaNetX MNXR96230

6. Isoleucine transaminase, EC 2.6.1.42
   2-Oxoglutarate + L-Isoleucine <=> (S)-3-Methyl-2-oxopentanoate + L-Glutamate  (cytosol)
   Genes: ilvE or ilvK
   Rhea 24803, 24802; KEGG R02199; MetaNetX MNXR96228

7. Leucine transaminase, EC 2.6.1.42, 2.6.1.6, 2.6.1.67
   2-Oxoglutarate + L-Leucine <=> 4-Methyl-2-oxopentanoate + L-Glutamate  (cytosol)
   Genes: ilvK or ilvE
   Rhea 18323, 18324; KEGG R01090; MetaNetX MNXR96229

8. 3-isopropylmalate dehydrogenase, EC 1.1.1.85
   3-Carboxy-2-hydroxy-4-methylpentanoate + NAD+ => 3-Carboxy-4-methyl-2-oxopentanoate + H+ + NADH  (cytosol)
   Genes: leuB
   Rhea 10894, 10893; KEGG R04426; MetaNetX MNXR100878

9. 2-Oxo-4-methyl-3-carboxypentanoate decarboxylation, EC 1.1.1.85
   3-Carboxy-4-methyl-2-oxopentanoate + H+ => 4-Methyl-2-oxopentanoate + CO2  (cytosol)
   Rhea 25078, 25080; KEGG R01652; MetaNetX MNXR102180

10. 3-isopropylmalate dehydratase, EC 4.2.1.33
   3-Carboxy-2-hydroxy-4-methylpentanoate <=> 2-Isopropylmaleate + H2O  (cytosol)
   Genes: leuC and leuD
   Rhea 10679, 10677; KEGG R04001; MetaNetX MNXR100827

11. Ketol-acid reductoisomerase (2,3-dihydroxy-3-methylbutanoate), EC 1.1.1.86, 1.1.1.383
   (R)-2,3-Dihydroxy-3-methylbutanoate + NADP+ <=> (S)-2-Acetolactate + H+ + NADPH  (cytosol)
   Genes: ilvC
   Rhea 22070, 22068; KEGG R04439; MetaNetX MNXR97523

12. Acetolactate synthase, EC 2.2.1.6
   H+ + 2 Pyruvate => (S)-2-Acetolactate + CO2  (cytosol)
   Genes: (ilvB and ilvH) or alsS
   Rhea 25252, 25251; KEGG R00226; MetaNetX MNXR95271

13. 2-aceto-2-hydroxybutanoate synthase, EC 2.2.1.6
   2-Oxobutanoate + H+ + Pyruvate => (S)-2-Aceto-2-hydroxybutanoate + CO2  (cytosol)
   Genes: alsS or (ilvB and ilvH)
   Rhea 27657, 27655; KEGG R08648; MetaNetX MNXR95260

14. Ketol-acid reductoisomerase (2-Acetolactate), EC 1.1.1.86
   (S)-2-Aceto-2-hydroxybutanoate + H+ + NADPH <=> (R)-2,3-Dihydroxy-3-methylpentanoate + NADP+  (cytosol)
   Genes: ilvC
   Rhea 13496, 13494; MetaNetX MNXR100902

15. Dihydroxy-acid dehydratase (2,3-dihydroxy-3-methylpentanoate), EC 4.2.1.9
   (R)-2,3-Dihydroxy-3-methylpentanoate => (S)-3-Methyl-2-oxopentanoate + H2O  (cytosol)
   Genes: ilvD
   Rhea 27694, 27696; KEGG R05070; MetaNetX MNXR97359

Subsystem: Valine, leucine, and isoleucine metabolism